BC (cumbof/muODE): vancomycin resistance II
Organism: an organism or community that the file does not name
5 reactions and 3 genes.

1. glutamine racemase, EC 5.1.1.10, 5.1.1.1
   L-Glutamine <=> D-Glutamine  (cytosol)
   Genes: CP022412_2_1374 or CP022412_2_1404 or CP022412_2_3005

2. serine racemase, EC 5.1.1.10, 5.1.1.1
   L-Serine <=> D-Serine  (cytosol)
   Genes: CP022412_2_1374 or CP022412_2_1404 or CP022412_2_3005

3. ornithine racemase, EC 5.1.1.10, 5.1.1.1
   Ornithine <=> D-Ornithine  (cytosol)
   Genes: CP022412_2_1374 or CP022412_2_1404 or CP022412_2_3005

4. 2-Amino-3-mercaptopropionic acid racemase, EC 5.1.1.10, 5.1.1.1
   L-Cysteine <=> D-Cysteine  (cytosol)
   Genes: CP022412_2_1374 or CP022412_2_1404 or CP022412_2_3005

5. amino-acid racemase, EC 5.1.1.10, 5.1.1.1
   L-Amino acid <=> D-Amino acid  (cytosol)
   Genes: CP022412_2_1374 or CP022412_2_1404 or CP022412_2_3005

Genes: CP022412_2_1374, CP022412_2_1404, CP022412_2_3005